YL27 (AGStecher/OMM12-Resource): glucosylglycerol biosynthesis
Organism: an organism or community that the file does not name
5 reactions and 1 gene.

reaction | equation | compartment | EC | gene rule | PMID
rxn00704_c0: alpha-D-Glucose 1-phosphate 1,6-phosphomutase | Glucose-1-phosphate ⇌ D-glucose-6-phosphate | cytosol | 5.4.2.2, 2.7.5.1 | QQR08976_1 | -
rxn00778_c0: D-Ribose 1,5-phosphomutase | Ribose 1-phosphate ⇌ ribose-5-phosphate | cytosol | 5.4.2.2, 2.7.5.1 | QQR08976_1 | -
rxn02379_c0: alpha-D-Hexose 1-phosphate 1,6-phosphomutase | alpha-D-Hexose 1-phosphate ⇌ alpha-D-Hexose 6-phosphate | cytosol | 5.4.2.2, 2.7.5.1 | QQR08976_1 | -
rxn12204_c0: alpha-D-glucose 1,6-phosphomutase | Glucose-1-phosphate ⇌ beta-D-Glucose 6-phosphate | cytosol | 5.4.2.2, 2.7.5.1 | QQR08976_1 | -
rxn15115_c0: D-Ribose 1,5-phosphomutase | Ribose 1-phosphate ⇌ alpha-D-Ribose 5-phosphate | cytosol | 5.4.2.2, 2.7.5.1 | QQR08976_1 | -